One subsystem of ecoli_k12_genome (kshitijtandon/fisabio-gapseq-workshop), a genome-scale metabolic model of an organism or community that the file does not name: 6 reactions and 6 genes.

1. 5-aminolevulinate hydro-lyase (adding 5-aminolevulinate and cyclizing; porphobilinogen-forming), EC 4.2.1.24
   2 5-Aminolevulinate => 2 H2O + H+ + Porphobilinogen  (cytosol)
   Genes: NP_414903.4

2. porphobilinogen:(4-[2-carboxyethyl]-3-[carboxymethyl]pyrrol-2-yl)methyltransferase (hydrolysing), EC 2.5.1.61, 4.3.1.8
   H2O + 4 Porphobilinogen => 4 NH3 + Hydroxymethylbilane  (cytosol)
   Genes: YP_026260.1

3. Hydroxymethylbilane hydro-lyase(cyclizing), EC 4.2.1.75
   Hydroxymethylbilane <=> H2O + UroporphyrinogenIII  (cytosol)
   Genes: NP_418248.1

4. (S)-4-Amino-5-oxopentanoate 4,5-aminomutase, EC 5.4.3.8
   5-Aminolevulinate <=> L-Glutamate1-semialdehyde  (cytosol)
   Genes: NP_414696.1

5. L-glutamate-semialdehyde: NADP+ oxidoreductase(L-glutamyl-tRNA(Glu)-forming), EC 1.2.1.70
   H+ + NADPH + L-Glutamyl-tRNA-Glu => NADP + L-Glutamate1-semialdehyde + tRNA-Glu  (cytosol)
   Genes: NP_415728.1

6. L-Glutamate:tRNA(Glu) ligase (AMP-forming), EC 6.1.1.17
   ATP + L-Glutamate + tRNA-Glu => PPi + H+ + AMP + L-Glutamyl-tRNA-Glu  (cytosol)
   Genes: NP_416899.1

Genes: NP_414903.4, YP_026260.1, NP_414696.1, NP_418248.1, NP_415728.1, NP_416899.1

Subsystem: tetrapyrrole biosynthesis I (from glutamate)